1262755.0 (lanl/friendlyNets): Alanine, aspartate and glutamate metabolism
Organism: Blautia sp. CAG:237
13 reactions and 21 genes.
The model file names no subsystems; reactions are grouped by the subsystem or pathway that their identifiers have in BiGG, VMH, KEGG or MetaCyc, so a group may be only a fragment of its pathway.

1. L-Aspartic acid:oxygen oxidoreductase (deaminating) (rxn00262_c0), EC 1.4.3.16, 1.4.3.2
   O2 + H2O + L-Aspartate → NH3 + H2O2 + Oxaloacetate  (cytosol)
   Genes: CDB77386.1

2. L-Aspartate:2-oxoglutarate aminotransferase (rxn00260_c0), EC 2.6.1.1
   2-Oxoglutarate + L-Aspartate ⇌ L-Glutamate + Oxaloacetate  (cytosol)
   Genes: CDB76315.1 or CDB78772.1 or CDB77932.1 or CDB78657.1 or CDB78657.1

3. L-Alanine:2-oxoglutarate aminotransferase (rxn00191_c0), EC 2.6.1.2
   2-Oxoglutarate + L-Alanine ⇌ Pyruvate + L-Glutamate  (cytosol)
   Genes: CDB77692.1

4. L-glutamine:D-fructose-6-phosphate isomerase (deaminating) (rxn00555_c0), EC 2.6.1.16
   L-Glutamine + D-fructose-6-phosphate ⇌ L-Glutamate + D-Glucosamine phosphate  (cytosol)
   Genes: CDB77053.1

5. L-Glutamate:ammonia ligase (ADP-forming) (rxn00187_c0), EC 6.3.1.2
   ATP + NH3 + L-Glutamate → ADP + Phosphate + L-Glutamine + H+  (cytosol)
   Genes: CDB78477.1 or CDB76754.1 or CDB76759.1

6. L-Glutamine amidohydrolase (rxn00189_c0), EC 3.5.1.2, 3.5.1.38, 6.3.5.4
   H2O + L-Glutamine → NH3 + L-Glutamate  (cytosol)
   Genes: CDB78758.1 or CDB76240.1 or CDB76241.1

7. L-Glutamate:NADP+ oxidoreductase (deaminating) (rxn00184_c0), EC 1.4.1.3, 1.4.1.4
   H2O + NADP + L-Glutamate ⇌ NADPH + NH3 + 2-Oxoglutarate + H+  (cytosol)
   Genes: CDB77691.1 or CDB77477.1 or CDB76757.1 or CDB76758.1

8. L-Glutamate:NADP+ oxidoreductase (transaminating) (rxn00085_c0), EC 1.4.1.13
   NADP + 2 L-Glutamate ⇌ NADPH + 2-Oxoglutarate + L-Glutamine + H+  (cytosol)
   Genes: CDB76758.1 and (CDB77477.1 or CDB76757.1)

9. L-glutamine:D-fructose-6-phosphate isomerase (deaminating) (rxn15064_c0), EC 2.6.1.16
   L-Glutamine + 6-O-phosphonato-beta-D-fructofuranose → L-Glutamate + D-Glucosamine phosphate  (cytosol)

10. L-Aspartate:ammonia ligase (AMP-forming) (rxn00340_c0), EC 6.3.1.1, 6.3.5.4
   ATP + NH3 + L-Aspartate → L-Asparagine + PPi + AMP + 2 H+  (cytosol)
   Genes: CDB77436.1

11. Carbon-dioxide:ammonia ligase (ADP-forming,carbamate-phosphorylating) (rxn00113_c0), EC 6.3.4.16, 6.3.4.16-
   H2O + 2 ATP + CO2 + NH3 → Carbamoylphosphate + 2 ADP + Phosphate + 3 H+  (cytosol)
   Genes: CDB76756.1

12. L-Citrulline:L-aspartate ligase (AMP-forming) (rxn01434_c0), EC 6.3.4.5
   Citrulline + ATP + L-Aspartate → PPi + AMP + 2 H+ + L-Argininosuccinate  (cytosol)
   Genes: CDB78114.1

13. 2-(Nomega-L-arginino)succinate arginine-lyase (fumarate-forming) (rxn00802_c0), EC 4.3.2.1
   L-Argininosuccinate ⇌ L-Arginine + Fumarate  (cytosol)
   Genes: CDB77736.1

Genes: CDB77386.1, CDB77692.1, CDB77736.1, CDB77436.1, CDB77053.1, CDB78477.1, CDB76754.1, CDB76759.1, CDB76756.1, CDB78758.1, CDB76240.1, CDB76241.1, CDB77691.1, CDB77477.1, CDB76757.1, CDB76758.1, CDB76315.1, CDB78772.1, CDB77932.1, CDB78657.1, CDB78114.1